One subsystem of NL_bin_36_pep (JianfengLiu1/Biohydrogen_GEMs_iMeta), a genome-scale metabolic model of an organism or community that the file does not name: 7 reactions and 5 genes.
The model file names no subsystems; reactions are grouped by the subsystem or pathway that their identifiers have in BiGG, VMH, KEGG or MetaCyc, so a group may be only a fragment of its pathway.

reaction | equation | compartment | EC | gene rule | PMID
NADH dehydrogenase (ubiquinone-8 ) | H+ + NADH + Ubiquinone-8 → NAD+ + Ubiquinol-8 | cytosol | - | NL_bin_36_GM000578 | -
NADH dehydrogenase (demethylmenaquinone-8 & 0 protons) | 2-Demethylmenaquinone 8 + H+ + NADH → 2-Demethylmenaquinol 8 + NAD+ | cytosol | - | NL_bin_36_GM000578 | -
Thioredoxin reductase (NADPH) | H+ + NADPH + Oxidized thioredoxin → NADP+ + Reduced thioredoxin | cytosol | 1.6.4.5, 1.8.1.9 | NL_bin_36_GM000303 or NL_bin_36_GM001350 | -
Cytochrome oxidase bd (menaquinol-8: 2 protons) (periplasm) | 2 H+ [cytosol] + Menaquinol 8 [cytosol] + 0.5 O2 [cytosol] → H2O [cytosol] + 2 H+ [periplasm] + Menaquinone 8 [cytosol] | several | - | NL_bin_36_GM000566 | -
NADH dehydrogenase (menaquinone-8 & 0 protons) | H+ + Menaquinone 8 + NADH → Menaquinol 8 + NAD+ | cytosol | - | NL_bin_36_GM000578 | -
NADPH Quinone Reductase (Menaquinone-8) | H+ + Menaquinone 8 + NADPH → Menaquinol 8 + NADP+ | cytosol | - | NL_bin_36_GM000963 | -
NADH dehydrogenase (menaquinone-8 & 3 protons) (periplasm) | 4 H+ [cytosol] + Menaquinone 8 [cytosol] + NADH [cytosol] → 3 H+ [periplasm] + Menaquinol 8 [cytosol] + NAD+ [cytosol] | several | 1.6.5.3 | - | -

Genes: NL_bin_36_GM000566, NL_bin_36_GM000578, NL_bin_36_GM000963, NL_bin_36_GM000303, NL_bin_36_GM001350

Subsystem: Oxidative Phosphorylation